Starch and sucrose metabolism in Lactiplantibacillus plantarum
Subsystem of Lactobacillus plantarum strain 8 PA 3 (Tjmoutinho/Lactobacillus), a genome-scale metabolic model of Lactiplantibacillus plantarum. It holds 10 reactions and 15 genes.
The model file names no subsystems; reactions are grouped by the subsystem or pathway that their identifiers have in BiGG, VMH, KEGG or MetaCyc, so a group may be only a fragment of its pathway.

- ATP + Glucose-1-phosphate <=> PPi + ADPglucose in the cytosol. ATP:alpha-D-glucose-1-phosphate adenylyltransferase (EC 2.7.7.27), encoded by 1590_._545_._peg_._2935 and 1590_._545_._peg_._2936.
- Phosphate + TRHL <=> D-Glucose + beta-D-Glucose 1-phosphate in the cytosol. alpha,alpha-Trehalose:orthophosphate beta-D-glucosyltransferase (EC 2.4.1.64), encoded by 1590_._545_._peg_._1557 or 1590_._545_._peg_._2783.
- Phosphate + Maltose <=> D-Glucose + beta-D-Glucose 1-phosphate in the cytosol. Maltose:phosphate 1-beta-D-glucosyltransferase (EC 2.4.1.8), encoded by 1590_._545_._peg_._1557 or 1590_._545_._peg_._2783.
- H2O + Trehalose 6-phosphate <=> D-Glucose + D-glucose-6-phosphate in the cytosol. alpha,alpha-Trehalose-6-phosphate phosphoglucohydrolase (EC 3.2.1.122, 3.2.1.93), encoded by 1590_._545_._peg_._1623 or 1590_._545_._peg_._466.
- H2O + Amylotriose <=> D-Glucose + Maltose in the cytosol. Maltodextrin glucosidase (maltotriose) (EC 2.4.1.8, 3.2.1.20), encoded by 1590_._545_._peg_._1550 or 1590_._545_._peg_._1564 or 1590_._545_._peg_._1567.
- H2O + Maltose => 2 D-Glucose in the cytosol. maltose glucohydrolase (EC 3.2.1.20), encoded by (1590_._545_._peg_._1550 or 1590_._545_._peg_._1564 or 1590_._545_._peg_._1567) or 1590_._545_._peg_._2574 or 1590_._545_._peg_._3008.
- beta-D-Glucose 1-phosphate <=> beta-D-Glucose 6-phosphate in the cytosol. beta-D-Glucose 1-phosphate 1,6-phosphomutase (EC 5.4.2.6), encoded by (1590_._545_._peg_._2881 or 1590_._545_._peg_._2929) or (1590_._545_._peg_._2881 or 1590_._545_._peg_._2929).
- H2O + CELB => 2 beta-D-Glucose in the cytosol. cellobiose glucohydrolase (EC 3.2.1.21), encoded by 1590_._545_._peg_._3010.
- H+ + Glucose-1-phosphate + 1,3-Bisphospho-D-glycerate <=> 3-Phosphoglycerate + alpha-D-glucose-1,6-biphosphate in the cytosol. 3-phospho-D-glyceroyl-phosphate:alpha-D-glucose-1-phosphate 6-phosphotransferase (EC 2.7.1.106), encoded by 1590_._545_._peg_._2112.
- H2O + CELB => 2 D-Glucose in the cytosol. cellobiose glucohydrolase (EC 3.2.1.21, 3.2.1.74), encoded by 1590_._545_._peg_._3010.